One subsystem of iECSF_1327 (pascalaldo/bigg_models_data), a genome-scale metabolic model of an organism or community that the file does not name: 330 reactions and 237 genes (part 1 of 2).
The model file names no subsystems; reactions are grouped by the subsystem or pathway that their identifiers have in BiGG, VMH, KEGG or MetaCyc, so a group may be only a fragment of its pathway.

reaction | equation | compartment | EC | gene rule | PMID
1,2 diacylglycerol transport via flipping (periplasm to cytoplasm, n-C12:0) | 1,2-Diacyl-sn-glycerol (didodecanoyl, n-C12:0) [periplasm] => 1,2-Diacyl-sn-glycerol (didodecanoyl, n-C12:0) [cytosol] | several | - | - | -
1,2 diacylglycerol transport via flipping (periplasm to cytoplasm, n-C14:0) | 1,2-Diacyl-sn-glycerol (ditetradecanoyl, n-C14:0) [periplasm] => 1,2-Diacyl-sn-glycerol (ditetradecanoyl, n-C14:0) [cytosol] | several | - | - | -
1,2 diacylglycerol transport via flipping (periplasm to cytoplasm, n-C14:1) | 1,2-Diacyl-sn-glycerol (ditetradec-7-enoyl, n-C14:1) [periplasm] => 1,2-Diacyl-sn-glycerol (ditetradec-7-enoyl, n-C14:1) [cytosol] | several | - | - | -
1,2 diacylglycerol transport via flipping (periplasm to cytoplasm, n-C16:0) | 1,2-Diacyl-sn-glycerol (dihexadecanoyl, n-C16:0) [periplasm] => 1,2-Diacyl-sn-glycerol (dihexadecanoyl, n-C16:0) [cytosol] | several | - | - | -
1,2 diacylglycerol transport via flipping (periplasm to cytoplasm, n-C16:1) | 1,2-Diacyl-sn-glycerol (dihexadec-9-enoyl, n-C16:1) [periplasm] => 1,2-Diacyl-sn-glycerol (dihexadec-9-enoyl, n-C16:1) [cytosol] | several | - | - | -
1,2 diacylglycerol transport via flipping (periplasm to cytoplasm, n-C18:0) | 1,2-Diacyl-sn-glycerol (dioctadecanoyl, n-C18:0) [periplasm] => 1,2-Diacyl-sn-glycerol (dioctadecanoyl, n-C18:0) [cytosol] | several | - | - | -
1,2 diacylglycerol transport via flipping (periplasm to cytoplasm, n-C18:1) | 1,2-Diacyl-sn-glycerol (dioctadec-11-enoyl, n-C18:1) [periplasm] => 1,2-Diacyl-sn-glycerol (dioctadec-11-enoyl, n-C18:1) [cytosol] | several | - | - | -
(R)-Propane-1,2-diol facilitated transport (periplasm) | (R)-Propane-1,2-diol [periplasm] <=> (R)-Propane-1,2-diol [cytosol] | several | - | - | -
(S)-Propane-1,2-diol facilitated transport (periplasm) | (S)-Propane-1,2-diol [periplasm] <=> (S)-Propane-1,2-diol [cytosol] | several | - | - | -
1,4-alpha-D-glucan transport via ABC system (periplasm) | 1,4-alpha-D-glucan [periplasm] + ATP [cytosol] + H2O [cytosol] => 1,4-alpha-D-glucan [cytosol] + ADP [cytosol] + H+ [cytosol] + Phosphate [cytosol] | several | - | ECSF_3891 and ECSF_3890 and ECSF_3889 and ECSF_3892 | -
2,3-diaminopropionate transport in via proton symport | 2,3-diaminopropionate [periplasm] + H+ [periplasm] => 2,3-diaminopropionate [cytosol] + H+ [cytosol] | several | - | - | -
2-Acyl-sn-glycero-3-phosphatidate (n-C12:0) transporter via facilitated diffusion (periplasm) | 2-dodecanoyl-sn-glycerol 3-phosphate [periplasm] => 2-dodecanoyl-sn-glycerol 3-phosphate [cytosol] | several | - | ECSF_2650 | -
2-Acyl-sn-glycero-3-phosphatidate (n-C14:0) transporter via facilitated diffusion (periplasm) | 2-tetradecanoyl-sn-glycerol 3-phosphate [periplasm] => 2-tetradecanoyl-sn-glycerol 3-phosphate [cytosol] | several | - | ECSF_2650 | -
2-Acyl-sn-glycero-3-phosphatidate (n-C14:1) transporter via facilitated diffusion (periplasm) | 2-tetradec-7-enoyl-sn-glycerol 3-phosphate [periplasm] => 2-tetradec-7-enoyl-sn-glycerol 3-phosphate [cytosol] | several | - | ECSF_2650 | -
2-Acyl-sn-glycero-3-phosphatidate (n-C16:0) transporter via facilitated diffusion (periplasm) | 2-hexadecanoyl-sn-glycerol 3-phosphate [periplasm] => 2-hexadecanoyl-sn-glycerol 3-phosphate [cytosol] | several | - | ECSF_2650 | -
2-Acyl-sn-glycero-3-phosphatidate (n-C16:1) transporter via facilitated diffusion (periplasm) | 2-hexadec-9-enoyl-sn-glycerol 3-phosphate [periplasm] => 2-hexadec-9-enoyl-sn-glycerol 3-phosphate [cytosol] | several | - | ECSF_2650 | -
2-Acyl-sn-glycero-3-phosphatidate (n-C18:0) transporter via facilitated diffusion (periplasm) | 2-octadecanoyl-sn-glycerol 3-phosphate [periplasm] => 2-octadecanoyl-sn-glycerol 3-phosphate [cytosol] | several | - | ECSF_2650 | -
2-Acyl-sn-glycero-3-phosphatidate (n-C18:1) transporter via facilitated diffusion (periplasm) | 2-octadec-11-enoyl-sn-glycerol 3-phosphate [periplasm] => 2-octadec-11-enoyl-sn-glycerol 3-phosphate [cytosol] | several | - | ECSF_2650 | -
2-Acyl-sn-glycero-3-phosphoethanolamine (n-C12:0) transporter via facilitated diffusion (periplasm) | 2-Acyl-sn-glycero-3-phosphoethanolamine (n-C12:0) [periplasm] => 2-Acyl-sn-glycero-3-phosphoethanolamine (n-C12:0) [cytosol] | several | - | ECSF_2650 | -
2-Acyl-sn-glycero-3-phosphoethanolamine (n-C14:0) transporter via facilitated diffusion (periplasm) | 2-Acyl-sn-glycero-3-phosphoethanolamine (n-C14:0) [periplasm] => 2-Acyl-sn-glycero-3-phosphoethanolamine (n-C14:0) [cytosol] | several | - | ECSF_2650 | -
2-Acyl-sn-glycero-3-phosphoethanolamine (n-C14:1) transporter via facilitated diffusion (periplasm) | 2-Acyl-sn-glycero-3-phosphoethanolamine (n-C14:1) [periplasm] => 2-Acyl-sn-glycero-3-phosphoethanolamine (n-C14:1) [cytosol] | several | - | ECSF_2650 | -
2-Acyl-sn-glycero-3-phosphoethanolamine (n-C16:0) transporter via facilitated diffusion (periplasm) | 2-Acyl-sn-glycero-3-phosphoethanolamine (n-C16:0) [periplasm] => 2-Acyl-sn-glycero-3-phosphoethanolamine (n-C16:0) [cytosol] | several | - | ECSF_2650 | -
2-Acyl-sn-glycero-3-phosphoethanolamine (n-C16:1) transporter via facilitated diffusion (periplasm) | 2-Acyl-sn-glycero-3-phosphoethanolamine (n-C16:1) [periplasm] => 2-Acyl-sn-glycero-3-phosphoethanolamine (n-C16:1) [cytosol] | several | - | ECSF_2650 | -
2-Acyl-sn-glycero-3-phosphoethanolamine (n-C18:0) transporter via facilitated diffusion (periplasm) | 2-Acyl-sn-glycero-3-phosphoethanolamine (n-C18:0) [periplasm] => 2-Acyl-sn-glycero-3-phosphoethanolamine (n-C18:0) [cytosol] | several | - | ECSF_2650 | -
2-Acyl-sn-glycero-3-phosphoethanolamine (n-C18:1) transporter via facilitated diffusion (periplasm) | 2-Acyl-sn-glycero-3-phosphoethanolamine (n-C18:1) [periplasm] => 2-Acyl-sn-glycero-3-phosphoethanolamine (n-C18:1) [cytosol] | several | - | ECSF_2650 | -
2-Acyl-sn-glycero-3-phosphoglycerol (n-C12:0) transporter via facilitated diffusion (periplasm) | 2-Acyl-sn-glycero-3-phosphoglycerol (n-C12:0) [periplasm] => 2-Acyl-sn-glycero-3-phosphoglycerol (n-C12:0) [cytosol] | several | - | ECSF_2650 | -
2-Acyl-sn-glycero-3-phosphoglycerol (n-C14:0) transporter via facilitated diffusion (periplasm) | 2-Acyl-sn-glycero-3-phosphoglycerol (n-C14:0) [periplasm] => 2-Acyl-sn-glycero-3-phosphoglycerol (n-C14:0) [cytosol] | several | - | ECSF_2650 | -
2-Acyl-sn-glycero-3-phosphoglycerol (n-C14:1) transporter via facilitated diffusion (periplasm) | 2-Acyl-sn-glycero-3-phosphoglycerol (n-C14:1) [periplasm] => 2-Acyl-sn-glycero-3-phosphoglycerol (n-C14:1) [cytosol] | several | - | ECSF_2650 | -
2-Acyl-sn-glycero-3-phosphoglycerol (n-C16:0) transporter via facilitated diffusion (periplasm) | 2-Acyl-sn-glycero-3-phosphoglycerol (n-C16:0) [periplasm] => 2-Acyl-sn-glycero-3-phosphoglycerol (n-C16:0) [cytosol] | several | - | ECSF_2650 | -
2-Acyl-sn-glycero-3-phosphoglycerol (n-C16:1) transporter via facilitated diffusion (periplasm) | 2-Acyl-sn-glycero-3-phosphoglycerol (n-C16:1) [periplasm] => 2-Acyl-sn-glycero-3-phosphoglycerol (n-C16:1) [cytosol] | several | - | ECSF_2650 | -
2-Acyl-sn-glycero-3-phosphoglycerol (n-C18:0) transporter via facilitated diffusion (periplasm) | 2-Acyl-sn-glycero-3-phosphoglycerol (n-C18:0) [periplasm] => 2-Acyl-sn-glycero-3-phosphoglycerol (n-C18:0) [cytosol] | several | - | ECSF_2650 | -
2-Acyl-sn-glycero-3-phosphoglycerol (n-C18:1) transporter via facilitated diffusion (periplasm) | 2-Acyl-sn-glycero-3-phosphoglycerol (n-C18:1) [periplasm] => 2-Acyl-sn-glycero-3-phosphoglycerol (n-C18:1) [cytosol] | several | - | ECSF_2650 | -
3-hydroxypropionate transport via proton symport (periplasm) | 3-Hydroxypropanoate [cytosol] + H+ [cytosol] => 3-Hydroxypropanoate [periplasm] + H+ [periplasm] | several | - | - | -
5-Dehydro-D-gluconate transport via proton symport, reversible (periplasm) | 5-Dehydro-D-gluconate [periplasm] + H+ [periplasm] <=> 5-Dehydro-D-gluconate [cytosol] + H+ [cytosol] | several | - | ECSF_4153 | -
5-Methylthio-D-ribose transport via proton symport (periplasm) | 5-Methylthio-D-ribose [cytosol] + H+ [cytosol] => 5-Methylthio-D-ribose [periplasm] + H+ [periplasm] | several | - | - | -
acetoacetate transport via proton symport  (periplasm) | Acetoacetate [periplasm] + H+ [periplasm] <=> Acetoacetate [cytosol] + H+ [cytosol] | several | - | ECSF_2105 | -
acetaldehyde reversible transport (periplasm) | Acetaldehyde [periplasm] <=> Acetaldehyde [cytosol] | several | - | none (spontaneous) | -
N-Acetyl-D-glucosamine transport via PEP:Pyr PTS  (periplasm) | N-Acetyl-D-glucosamine [periplasm] + Phosphoenolpyruvate [cytosol] => N-Acetyl-D-glucosamine 6-phosphate [cytosol] + Pyruvate [cytosol] | several | - | (ECSF_2281 and ECSF_1000 and ECSF_2279 and ECSF_2280) or (ECSF_0608 and ECSF_2279 and ECSF_2280) | -
pyruvate reversible transport via proton symport (periplasm) | H+ [periplasm] + Pyruvate [periplasm] <=> H+ [cytosol] + Pyruvate [cytosol] | several | - | - | -
N-acetyl-D-mannosamine transport via PTS  (periplasm) | N-Acetyl-D-mannosamine [periplasm] + Phosphoenolpyruvate [cytosol] => N-Acetyl-D-mannosamine 6-phosphate [cytosol] + Pyruvate [cytosol] | several | - | ECSF_1673 and ECSF_1674 and ECSF_1675 and ECSF_2279 and ECSF_2280 | -
N-acetylmuramate transport via PEP:Pyr PTS (periplasm) | N-Acetylmuramate [periplasm] + Phosphoenolpyruvate [cytosol] => N-acetylmuramate 6-phosphate [cytosol] + Pyruvate [cytosol] | several | - | ECSF_2281 and ECSF_2291 and ECSF_2279 and ECSF_2280 | -
N-acetylneuraminate proton symport (periplasm) | N-Acetylneuraminate [periplasm] + H+ [periplasm] => N-Acetylneuraminate [cytosol] + H+ [cytosol] | several | - | ECSF_3049 | -
O-Acetyl-L-serine export via facilitated transport | O-Acetyl-L-serine [cytosol] => O-Acetyl-L-serine [periplasm] | several | - | ECSF_2417 or ECSF_1430 | -
acetate reversible transport via proton symport (periplasm) | Acetate [periplasm] + H+ [periplasm] <=> Acetate [cytosol] + H+ [cytosol] | several | - | - | -
Na+/Acetate symport (periplasm) | Acetate [periplasm] + Sodium [periplasm] => Acetate [cytosol] + Sodium [cytosol] | several | - | ECSF_3940 | -
adenine transport via proton symport (reversible) (periplasm) | Adenine [periplasm] + H+ [periplasm] <=> Adenine [cytosol] + H+ [cytosol] | several | - | ECSF_3490 or ECSF_3511 | -
adenosine transport in via proton symport (periplasm) | Adenosine [periplasm] + H+ [periplasm] => Adenosine [cytosol] + H+ [cytosol] | several | - | ECSF_2766 or ECSF_2262 | -
Adenosylcobalamin transport via ABC system (periplasm) | Adenosylcobalamin [periplasm] + ATP [cytosol] + H2O [cytosol] => Adenosylcobalamin [cytosol] + ADP [cytosol] + H+ [cytosol] + Phosphate [cytosol] | several | - | ECSF_1572 and ECSF_1570 and ECSF_0175 | -
2-oxoglutarate reversible transport via symport (periplasm) | 2-Oxoglutarate [periplasm] + H+ [periplasm] <=> 2-Oxoglutarate [cytosol] + H+ [cytosol] | several | - | ECSF_2429 | -
D-alanyl-D-alanine (DalaDala) transport via ABC system (periplasm) | D-Alanyl-D-alanine [periplasm] + ATP [cytosol] + H2O [cytosol] => ADP [cytosol] + D-Alanyl-D-alanine [cytosol] + H+ [cytosol] + Phosphate [cytosol] | several | - | ECSF_3379 and ECSF_3377 and ECSF_3376 and ECSF_3375 and ECSF_3374 | -
L-alanine transport via ABC system (periplasm) | L-Alanine [periplasm] + ATP [cytosol] + H2O [cytosol] => ADP [cytosol] + L-Alanine [cytosol] + H+ [cytosol] + Phosphate [cytosol] | several | - | ECSF_3271 and ECSF_3272 and ECSF_3274 and ECSF_3279 and ECSF_3273 | -
L-alanine transport in via proton symport (periplasm) | L-Alanine [periplasm] + H+ [periplasm] => L-Alanine [cytosol] + H+ [cytosol] | several | - | ECSF_4102 | -
L-alanine transport in via sodium symport (periplasm) | L-Alanine [periplasm] + Sodium [periplasm] => L-Alanine [cytosol] + Sodium [cytosol] | several | - | ECSF_0007 | -
allantoin transport in via proton symport (periplasm) | Allantoin [periplasm] + H+ [periplasm] <=> Allantoin [cytosol] + H+ [cytosol] | several | - | ECSF_0473 | -
D-allose transport via ABC system (periplasm) | D-Allose [periplasm] + ATP [cytosol] + H2O [cytosol] => ADP [cytosol] + D-Allose [cytosol] + H+ [cytosol] + Phosphate [cytosol] | several | - | ECSF_3968 and ECSF_3969 and ECSF_3967 | -
aerobactin transport via ABC system (periplasm) | Aerobactin [periplasm] + ATP [cytosol] + H2O [cytosol] => ADP [cytosol] + Aerobactin [cytosol] + H+ [cytosol] + Phosphate [cytosol] | several | - | ECSF_0170 and ECSF_0168 and ECSF_0169 | -
arbutin transport via PEP:Pyr PTS (periplasm) | Arbutin [periplasm] + Phosphoenolpyruvate [cytosol] => Arbutin 6-phosphate [cytosol] + Pyruvate [cytosol] | several | - | ECSF_3570 and ECSF_2279 and ECSF_2280 | -
L-ascorbate transport via PEP:Pyr PTS (periplasm) | L-Ascorbate [periplasm] + Phosphoenolpyruvate [cytosol] => L-ascorbate-6-phosphate [cytosol] + Pyruvate [cytosol] | several | - | ECSF_2279 and ECSF_2280 and ECSF_4081 and ECSF_4080 and ECSF_4079 | -
L-asparagine transport via ABC system (periplasm) | L-Asparagine [periplasm] + ATP [cytosol] + H2O [cytosol] => ADP [cytosol] + L-Asparagine [cytosol] + H+ [cytosol] + Phosphate [cytosol] | several | - | - | -
L-asparagine reversible transport via proton symport (periplasm) | L-Asparagine [periplasm] + H+ [periplasm] <=> L-Asparagine [cytosol] + H+ [cytosol] | several | - | ECSF_1376 | -
L-aspartate transport via ABC system (periplasm) | L-Aspartate [periplasm] + ATP [cytosol] + H2O [cytosol] => ADP [cytosol] + L-Aspartate [cytosol] + H+ [cytosol] + Phosphate [cytosol] | several | 3.6.3.21 | ECSF_0593 and ECSF_0592 and ECSF_0591 and ECSF_0590 | -
Aspartate transport via proton symport (2 H) (periplasm) | L-Aspartate [periplasm] + 2 H+ [periplasm] => L-Aspartate [cytosol] + 2 H+ [cytosol] | several | - | ECSF_3356 | -
L-asparate transport via proton symport (3 H) (periplasm) | L-Aspartate [periplasm] + 3 H+ [periplasm] => L-Aspartate [cytosol] + 3 H+ [cytosol] | several | - | ECSF_4026 or ECSF_4002 | -
L-aspartate transport in via proton symport (periplasm) | L-Aspartate [periplasm] + H+ [periplasm] => L-Aspartate [cytosol] + H+ [cytosol] | several | - | ECSF_3950 | -
beta-alanine transport in via proton symport (periplasm) | beta-Alanine [periplasm] + H+ [periplasm] => beta-Alanine [cytosol] + H+ [cytosol] | several | - | ECSF_4102 | -
Biotin transport via proton symport (periplasm) | Biotin [periplasm] + H+ [periplasm] => Biotin [cytosol] + H+ [cytosol] | several | - | - | -
butanesulfonate transport via ABC system (periplasm) | ATP [cytosol] + butanesulfonate [periplasm] + H2O [cytosol] => ADP [cytosol] + butanesulfonate [cytosol] + H+ [cytosol] + Phosphate [cytosol] | several | - | (ECSF_0857 and ECSF_0854 and ECSF_0855) or (ECSF_0329 and ECSF_0330 and ECSF_0331) | -
Butyrate transport via proton symport, reversible (periplasm) | Butyrate (n-C4:0) [periplasm] + H+ [periplasm] <=> Butyrate (n-C4:0) [cytosol] + H+ [cytosol] | several | - | ECSF_2105 | -
Cobinamide transport via ABC system (uptake, periplasm) | ATP [cytosol] + Cobinamide [periplasm] + H2O [cytosol] => ADP [cytosol] + Cobinamide [cytosol] + H+ [cytosol] + Phosphate [cytosol] | several | 3.6.3.33 | ECSF_1572 and ECSF_1570 and ECSF_0175 | -
Cob(1)alamin transport via ABC system (periplasm) | ATP [cytosol] + Cob(I)alamin [periplasm] + H2O [cytosol] => ADP [cytosol] + Cob(I)alamin [cytosol] + H+ [cytosol] + Phosphate [cytosol] | several | 3.6.3.33 | ECSF_1572 and ECSF_1570 and ECSF_0175 | -
L-Cysteinylglycine (Cys-Gly) transport via ABC system (periplasm) | ATP [cytosol] + Cys-Gly [periplasm] + H2O [cytosol] => ADP [cytosol] + Cys-Gly [cytosol] + H+ [cytosol] + Phosphate [cytosol] | several | - | ECSF_3379 and ECSF_3377 and ECSF_3376 and ECSF_3375 and ECSF_3374 | -
choline transport via ABC system (periplasm) | ATP [cytosol] + Choline [periplasm] + H2O [cytosol] => ADP [cytosol] + Choline [cytosol] + H+ [cytosol] + Phosphate [cytosol] | several | - | ECSF_2010 and ECSF_2011 and ECSF_2012 and ECSF_2013 | -
choline transport via proton symport (periplasm) | Choline [periplasm] + H+ [periplasm] => Choline [cytosol] + H+ [cytosol] | several | - | ECSF_0292 | -
chitobiose transport via PEP:Pyr PTS (periplasm) | N,N'-diacetylchitobiose [periplasm] + Phosphoenolpyruvate [cytosol] => diacetylchitobiose-6-phosphate [cytosol] + Pyruvate [cytosol] | several | - | ECSF_2280 | -
CO2 transporter via diffusion (periplasm) | CO2 [periplasm] <=> CO2 [cytosol] | several | - | none (spontaneous) | -
coprogen transport via ABC system (periplasm) | ATP [cytosol] + coprogen [periplasm] + H2O [cytosol] => ADP [cytosol] + coprogen [cytosol] + H+ [cytosol] + Phosphate [cytosol] | several | - | ECSF_0170 and ECSF_0168 and ECSF_0169 | -
L-carnitine transport via ABC system (periplasm) | ATP [cytosol] + L-Carnitine [periplasm] + H2O [cytosol] => ADP [cytosol] + L-Carnitine [cytosol] + H+ [cytosol] + Phosphate [cytosol] | several | - | ECSF_2474 and ECSF_2475 and ECSF_2476 | -
L-carnitine outward transport (H+ antiport) | L-Carnitine [periplasm] + H+ [periplasm] <=> L-Carnitine [cytosol] + H+ [cytosol] | several | - | ECSF_3991 | -
Carnitine/butyrobetaine antiporter (periplasm) | L-Carnitine [periplasm] + gamma-butyrobetaine [cytosol] => L-Carnitine [cytosol] + gamma-butyrobetaine [periplasm] | several | - | ECSF_0045 | -
cytosine transport in via proton symport (periplasm) | Cytosine [periplasm] + H+ [periplasm] => Cytosine [cytosol] + H+ [cytosol] | several | - | ECSF_0311 | -
crotonobetaine transport via ABC system (periplasm) | ATP [cytosol] + crotonobetaine [periplasm] + H2O [cytosol] => ADP [cytosol] + crotonobetaine [cytosol] + H+ [cytosol] + Phosphate [cytosol] | several | - | ECSF_2474 and ECSF_2475 and ECSF_2476 | -
cronobetaine outward transport (H+ antiport) | crotonobetaine [periplasm] + H+ [periplasm] <=> crotonobetaine [cytosol] + H+ [cytosol] | several | - | ECSF_3991 | -
D-cysteine uptake via ABC system (periplasm) | ATP [cytosol] + D-Cysteine [periplasm] + H2O [cytosol] => ADP [cytosol] + D-Cysteine [cytosol] + H+ [cytosol] + Phosphate [cytosol] | several | - | - | -
cytidine transport in via proton symport (periplasm) | Cytidine [periplasm] + H+ [periplasm] => Cytidine [cytosol] + H+ [cytosol] | several | - | ECSF_2262 or ECSF_2766 | -
deoxyadenosine transport in via proton symport (periplasm) | Deoxyadenosine [periplasm] + H+ [periplasm] => Deoxyadenosine [cytosol] + H+ [cytosol] | several | - | ECSF_2766 or ECSF_2262 | -
D-alanine transport in via proton symport (periplasm) | D-Alanine [periplasm] + H+ [periplasm] => D-Alanine [cytosol] + H+ [cytosol] | several | - | ECSF_4102 | -
M-diaminopimelic acid ABC transport (periplasm) | meso-2,6-Diaminoheptanedioate [periplasm] + ATP [cytosol] + H2O [cytosol] => meso-2,6-Diaminoheptanedioate [cytosol] + ADP [cytosol] + H+ [cytosol] + Phosphate [cytosol] | several | - | - | -
deoxycytidine transport in via proton symport (periplasm) | Deoxycytidine [periplasm] + H+ [periplasm] => Deoxycytidine [cytosol] + H+ [cytosol] | several | - | ECSF_2262 or ECSF_2766 | -
2-dehydro-3-deoxy-D-gluconate transport via proton symport, reversible (periplasm) | 2-Dehydro-3-deoxy-D-gluconate [periplasm] + H+ [periplasm] <=> 2-Dehydro-3-deoxy-D-gluconate [cytosol] + H+ [cytosol] | several | - | ECSF_3770 | -
deoxyguanosine transport in via proton symport (periplasm) | Deoxyguanosine [periplasm] + H+ [periplasm] => Deoxyguanosine [cytosol] + H+ [cytosol] | several | - | ECSF_2766 | -
Dihydroxyacetone transport via facilitated diffusion (periplasm) | Dihydroxyacetone [periplasm] <=> Dihydroxyacetone [cytosol] | several | - | - | -
deoxyinosine transport in via proton symport (periplasm) | Deoxyinosine [periplasm] + H+ [periplasm] => Deoxyinosine [cytosol] + H+ [cytosol] | several | - | ECSF_2766 | -
Dimethyl sulfoxide transport via diffusion (periplasm) | Dimethyl sulfoxide [periplasm] <=> Dimethyl sulfoxide [cytosol] | several | - | none (spontaneous) | -
D-serine transport in via proton symport (periplasm) | H+ [periplasm] + D-Serine [periplasm] => H+ [cytosol] + D-Serine [cytosol] | several | - | ECSF_4102 | -
deoxyuridine transport in via proton symport (periplasm) | Deoxyuridine [periplasm] + H+ [periplasm] => Deoxyuridine [cytosol] + H+ [cytosol] | several | - | ECSF_2766 or ECSF_2262 | -
ethanolamine transport in via proton symport | Ethanolamine [periplasm] + H+ [periplasm] => Ethanolamine [cytosol] + H+ [cytosol] | several | - | - | -
ethanesulfonate transport via ABC system (periplasm) | ATP [cytosol] + ethanesulfonate [periplasm] + H2O [cytosol] => ADP [cytosol] + ethanesulfonate [cytosol] + H+ [cytosol] + Phosphate [cytosol] | several | - | ECSF_0857 and ECSF_0854 and ECSF_0855 | -
ethanol reversible transport via diffusion (periplasm) | Ethanol [periplasm] <=> Ethanol [cytosol] | several | - | none (spontaneous) | -
Fructose-6-phosphate transport via phosphate antiport (periplasm) | D-Fructose 6-phosphate [periplasm] + 2 Phosphate [cytosol] => D-Fructose 6-phosphate [cytosol] + 2 Phosphate [periplasm] | several | - | ECSF_3513 | -
formaldehyde transport via diffusion (periplasm) | Formaldehyde [periplasm] <=> Formaldehyde [cytosol] | several | - | none (spontaneous) | -
enterochelin transport (secretion) | Enterochelin [cytosol] + H+ [periplasm] => Enterochelin [periplasm] + H+ [cytosol] | several | - | ECSF_0532 | -
D-fructuronate transport via proton symport, reversible (periplasm) | D-Fructuronate [periplasm] + H+ [periplasm] <=> D-Fructuronate [cytosol] + H+ [cytosol] | several | - | ECSF_4262 | -
Fructose transport via PEP:Pyr PTS (f6p generating) (periplasm) | D-Fructose [periplasm] + Phosphoenolpyruvate [cytosol] => D-Fructose 6-phosphate [cytosol] + Pyruvate [cytosol] | several | - | ECSF_1673 and ECSF_1674 and ECSF_1675 and ECSF_2279 and ECSF_2280 | -
D-fructose transport via PEP:Pyr PTS (periplasm) | D-Fructose [periplasm] + Phosphoenolpyruvate [cytosol] => D-Fructose 1-phosphate [cytosol] + Pyruvate [cytosol] | several | - | ECSF_2048 and ECSF_2050 and ECSF_2279 and ECSF_2280 | -
L-fucose transport via proton symport (periplasm) | L-Fucose [periplasm] + H+ [periplasm] <=> L-Fucose [cytosol] + H+ [cytosol] | several | - | ECSF_2592 | -
Fumarate transport via proton symport (2 H) (periplasm) | Fumarate [periplasm] + 2 H+ [periplasm] => Fumarate [cytosol] + 2 H+ [cytosol] | several | - | ECSF_3356 | -
Fumarate transport via proton symport (3 H) (periplasm) | Fumarate [periplasm] + 3 H+ [periplasm] => Fumarate [cytosol] + 3 H+ [cytosol] | several | - | ECSF_4026 or ECSF_4002 or ECSF_0561 | -
sn-glycerol-3-phosphocholine transport via ABC system (periplasm) | ATP [cytosol] + sn-Glycero-3-phosphocholine [periplasm] + H2O [cytosol] => ADP [cytosol] + sn-Glycero-3-phosphocholine [cytosol] + H+ [cytosol] + Phosphate [cytosol] | several | - | ECSF_3269 and ECSF_3270 and ECSF_3267 and ECSF_3268 | -
sn-glycerol-3-phosphoethanolamine transport via ABC system (periplasm) | ATP [cytosol] + sn-Glycero-3-phosphoethanolamine [periplasm] + H2O [cytosol] => ADP [cytosol] + sn-Glycero-3-phosphoethanolamine [cytosol] + H+ [cytosol] + Phosphate [cytosol] | several | - | ECSF_3269 and ECSF_3270 and ECSF_3267 and ECSF_3268 | -
sn-glycerol-3-phosphoglycerol transport via ABC system (periplasm) | ATP [cytosol] + Glycerophosphoglycerol [periplasm] + H2O [cytosol] => ADP [cytosol] + Glycerophosphoglycerol [cytosol] + H+ [cytosol] + Phosphate [cytosol] | several | - | ECSF_3269 and ECSF_3270 and ECSF_3267 and ECSF_3268 | -
sn-glycerol-3-phosphoethanolamine transport via ABC system (periplasm) | ATP [cytosol] + sn-Glycero-3-phospho-1-inositol [periplasm] + H2O [cytosol] => ADP [cytosol] + sn-Glycero-3-phospho-1-inositol [cytosol] + H+ [cytosol] + Phosphate [cytosol] | several | - | ECSF_3269 and ECSF_3270 and ECSF_3267 and ECSF_3268 | -
sn-glycerol-3-phosphoserine transport via ABC system (periplasm) | ATP [cytosol] + Glycerophosphoserine [periplasm] + H2O [cytosol] => ADP [cytosol] + Glycerophosphoserine [cytosol] + H+ [cytosol] + Phosphate [cytosol] | several | - | ECSF_3269 and ECSF_3270 and ECSF_3267 and ECSF_3268 | -
Glucose-6-phosphate transport via phosphate antiport (periplasm) | D-Glucose 6-phosphate [periplasm] + 2 Phosphate [cytosol] => D-Glucose 6-phosphate [cytosol] + 2 Phosphate [periplasm] | several | - | ECSF_3513 | -
L-galactonate transport via proton symport (periplasm) | L-Galactonate [periplasm] + H+ [periplasm] => L-Galactonate [cytosol] + H+ [cytosol] | several | - | ECSF_4290 | -
D-galactonate transport via proton symport (periplasm) | D-Galactonate [periplasm] + H+ [periplasm] => D-Galactonate [cytosol] + H+ [cytosol] | several | - | ECSF_3535 | -
D-galactarte transport via proton symport, reversible (periplasm) | D-Galactarate [periplasm] + H+ [periplasm] <=> D-Galactarate [cytosol] + H+ [cytosol] | several | - | ECSF_2580 or ECSF_2963 | -
Galactitol transport via PEP:Pyr PTS (periplasm) | Galactitol [periplasm] + Phosphoenolpyruvate [cytosol] => Galactitol 1-phosphate [cytosol] + Pyruvate [cytosol] | several | - | ECSF_1976 and ECSF_1975 and ECSF_1974 and ECSF_2279 and ECSF_2280 | -
D-galacturonate transport via proton symport, reversible (periplasm) | D-Galacturonate [periplasm] + H+ [periplasm] <=> D-Galacturonate [cytosol] + H+ [cytosol] | several | - | ECSF_2936 | -
D-galactose transport via ABC system (periplasm) | ATP [cytosol] + D-Galactose [periplasm] + H2O [cytosol] => ADP [cytosol] + D-Galactose [cytosol] + H+ [cytosol] + Phosphate [cytosol] | several | 3.6.3.17 | (ECSF_2031 and ECSF_2032 and ECSF_2030) or (ECSF_4120 and ECSF_4117 and ECSF_4118 and ECSF_4119) | -
D-galactose transport in via proton symport (periplasm) | D-Galactose [periplasm] + H+ [periplasm] => D-Galactose [cytosol] + H+ [cytosol] | several | - | ECSF_2742 | -
D-Glucosamine 6-phosphate transport via phosphate antiport (periplasm) | D-Glucosamine 6-phosphate [periplasm] + 2 Phosphate [cytosol] => D-Glucosamine 6-phosphate [cytosol] + 2 Phosphate [periplasm] | several | - | ECSF_3513 | -
D-glucosamine transport via PEP:Pyr PTS (periplasm) | D-Glucosamine [periplasm] + Phosphoenolpyruvate [cytosol] => D-Glucosamine 6-phosphate [cytosol] + Pyruvate [cytosol] | several | - | ECSF_1673 and ECSF_1674 and ECSF_1675 and ECSF_2279 and ECSF_2280 | -
D-gluconate transport via proton symport, reversible (periplasm) | D-Gluconate [periplasm] + H+ [periplasm] <=> D-Gluconate [cytosol] + H+ [cytosol] | several | - | ECSF_4262 or ECSF_3258 or ECSF_3237 or ECSF_4153 | -
D-glucarate transport via proton symport, reversible (periplasm) | D-Glucarate [periplasm] + H+ [periplasm] <=> D-Glucarate [cytosol] + H+ [cytosol] | several | - | ECSF_2963 or ECSF_2580 | -
D-glucuronate transport via proton symport, reversible (periplasm) | D-Glucuronate [periplasm] + H+ [periplasm] <=> D-Glucuronate [cytosol] + H+ [cytosol] | several | - | ECSF_3770 or ECSF_2936 | -
D-glucose transport via ABC system (periplasm) | ATP [cytosol] + D-Glucose [periplasm] + H2O [cytosol] => ADP [cytosol] + D-Glucose [cytosol] + H+ [cytosol] + Phosphate [cytosol] | several | 3.6.3.17 | ECSF_2031 and ECSF_2032 and ECSF_2030 | -
D-glucose transport via PEP:Pyr PTS (periplasm) | D-Glucose [periplasm] + Phosphoenolpyruvate [cytosol] => D-Glucose 6-phosphate [cytosol] + Pyruvate [cytosol] | several | - | (ECSF_2281 and ECSF_1482 and ECSF_2279 and ECSF_2280) or (ECSF_2281 and ECSF_1000 and ECSF_2279 and ECSF_2280) or (ECSF_1673 and ECSF_1674 and ECSF_1675 and ECSF_2279 and ECSF_2280) | -
D-glucose transport in via proton symport (periplasm) | D-Glucose [periplasm] + H+ [periplasm] => D-Glucose [cytosol] + H+ [cytosol] | several | - | ECSF_2742 | -
L-glutamine transport via ABC system (periplasm) | ATP [cytosol] + L-Glutamine [periplasm] + H2O [cytosol] => ADP [cytosol] + L-Glutamine [cytosol] + H+ [cytosol] + Phosphate [cytosol] | several | 3.6.3.21 | ECSF_0737 and ECSF_0736 and ECSF_0735 | -
L-glutamate transport via ABC system (periplasm) | ATP [cytosol] + L-Glutamate [periplasm] + H2O [cytosol] => ADP [cytosol] + L-Glutamate [cytosol] + H+ [cytosol] + Phosphate [cytosol] | several | 3.6.3.21 | ECSF_0593 and ECSF_0592 and ECSF_0591 and ECSF_0590 | -
4-aminobutyrate/glutamate antiport (periplasm) | 4-Aminobutanoate [cytosol] + L-Glutamate [periplasm] <=> 4-Aminobutanoate [periplasm] + L-Glutamate [cytosol] | several | - | ECSF_1401 | -
4-aminobutyrate transport in via proton symport (periplasm) | 4-Aminobutanoate [periplasm] + H+ [periplasm] => 4-Aminobutanoate [cytosol] + H+ [cytosol] | several | - | ECSF_2460 | -
L-glutamate transport via proton symport, reversible (periplasm) | L-Glutamate [periplasm] + H+ [periplasm] <=> L-Glutamate [cytosol] + H+ [cytosol] | several | - | ECSF_3950 | -
Na+/glutamate symport (periplasm) | L-Glutamate [periplasm] + Sodium [periplasm] => L-Glutamate [cytosol] + Sodium [cytosol] | several | - | ECSF_3489 | -
Glyceraldehyde facilitated diffusion (periplasm) | D-Glyceraldehyde [periplasm] <=> D-Glyceraldehyde [cytosol] | several | - | ECSF_3787 | -
Glycine betaine transport via ABC system (periplasm) | ATP [cytosol] + Glycine betaine [periplasm] + H2O [cytosol] => ADP [cytosol] + Glycine betaine [cytosol] + H+ [cytosol] + Phosphate [cytosol] | several | - | ECSF_2010 and ECSF_2011 and ECSF_2012 and ECSF_2013 | -
Glycine betaine transport via proton symport (periplasm) | Glycine betaine [periplasm] + H+ [periplasm] => Glycine betaine [cytosol] + H+ [cytosol] | several | - | ECSF_3991 | -
sn-Glycerol 2-phosphate transport via ABC system (periplasm) | ATP [cytosol] + Glycerol 2-phosphate [periplasm] + H2O [cytosol] => ADP [cytosol] + Glycerol 2-phosphate [cytosol] + H+ [cytosol] + Phosphate [cytosol] | several | - | ECSF_3269 and ECSF_3270 and ECSF_3267 and ECSF_3268 | -
sn-Glycerol 3-phosphate transport via ABC system (periplasm) | ATP [cytosol] + Glycerol 3-phosphate [periplasm] + H2O [cytosol] => ADP [cytosol] + Glycerol 3-phosphate [cytosol] + H+ [cytosol] + Phosphate [cytosol] | several | 3.6.3.20 | ECSF_3269 and ECSF_3270 and ECSF_3267 and ECSF_3268 | -
Glycerol-3-phosphate : phosphate antiporter (periplasm) | Glycerol 3-phosphate [periplasm] + Phosphate [cytosol] => Glycerol 3-phosphate [cytosol] + Phosphate [periplasm] | several | - | ECSF_2120 | -
D-glycerate transport via proton symport, reversible (periplasm) | (R)-Glycerate [periplasm] + H+ [periplasm] <=> (R)-Glycerate [cytosol] + H+ [cytosol] | several | - | ECSF_2580 or ECSF_2963 | -
glycolate transport via proton symport, reversible (periplasm) | Glycolate [periplasm] + H+ [periplasm] <=> Glycolate [cytosol] + H+ [cytosol] | several | - | ECSF_2798 | -
glycolate transport via sodium symport (periplasm) | Glycolate [periplasm] + Sodium [periplasm] => Glycolate [cytosol] + Sodium [cytosol] | several | - | ECSF_3940 | -
glycerol transport via channel (periplasm) | Glycerol [cytosol] <=> Glycerol [periplasm] | several | - | ECSF_3787 (can also be spontaneous) | -
glycine transport in via proton symport (periplasm) | Glycine [periplasm] + H+ [periplasm] => Glycine [cytosol] + H+ [cytosol] | several | - | ECSF_4102 | -
glycine transport in via sodium symport (periplasm) | Glycine [periplasm] + Sodium [periplasm] => Glycine [cytosol] + Sodium [cytosol] | several | - | ECSF_0007 | -
guanosine transport in via proton symport (periplasm) | Guanosine [periplasm] + H+ [periplasm] => Guanosine [cytosol] + H+ [cytosol] | several | - | ECSF_2766 | -
guanine transport in via proton symport (periplasm) | Guanine [periplasm] + H+ [periplasm] => Guanine [cytosol] + H+ [cytosol] | several | - | ECSF_3490 | -
Guanine transport via diffusion (periplasm) | Guanine [periplasm] <=> Guanine [cytosol] | several | - | - | -
H2O transport via diffusion (periplasm) | H2O [periplasm] <=> H2O [cytosol] | several | - | ECSF_0800 (can also be spontaneous) | -
h2s transport (periplasm) | Hydrogen sulfide [cytosol] => Hydrogen sulfide [periplasm] | several | - | none (spontaneous) | -
hydrogen transport diffusion (periplasm) | H2 [periplasm] <=> H2 [cytosol] | several | - | none (spontaneous) | -
3-hydroxycinnamic acid transport via proton symport, reversible (periplasm) | 3-hydroxycinnamic acid [periplasm] + H+ [periplasm] <=> 3-hydroxycinnamic acid [cytosol] + H+ [cytosol] | several | - | ECSF_0324 | -
hexanoate transport via proton symport, reversible (periplasm) | H+ [periplasm] + Hexanoate (n-C6:0) [periplasm] <=> H+ [cytosol] + Hexanoate (n-C6:0) [cytosol] | several | - | ECSF_2105 | -
L-histidine transport via ABC system (periplasm) | ATP [cytosol] + H2O [cytosol] + L-Histidine [periplasm] => ADP [cytosol] + H+ [cytosol] + L-Histidine [cytosol] + Phosphate [cytosol] | several | 3.6.3.21 | ECSF_2185 and ECSF_2183 and ECSF_2182 and ECSF_2184 | -
L-histidine reversible transport via proton symport (periplasm) | H+ [periplasm] + L-Histidine [periplasm] <=> H+ [cytosol] + L-Histidine [cytosol] | several | - | ECSF_0120 | -
L-homoserineserine efflux via proton symport | H+ [periplasm] + L-Homoserine [cytosol] => H+ [cytosol] + L-Homoserine [periplasm] | several | - | ECSF_0739 or ECSF_3664 | -
3-(3-hydroxyphenyl)propionate transport via proton symport, reversible (periplasm) | 3-(3-hydroxy-phenyl)propionate [periplasm] + H+ [periplasm] <=> 3-(3-hydroxy-phenyl)propionate [cytosol] + H+ [cytosol] | several | - | ECSF_0324 | -
Hypoxanthine transport (periplasm) | Hypoxanthine [periplasm] <=> Hypoxanthine [cytosol] | several | - | - | -
L-idonate transport via proton symport, reversible (periplasm) | H+ [periplasm] + L-Idonate [periplasm] <=> H+ [cytosol] + L-Idonate [cytosol] | several | 3.6.3 | ECSF_4153 | -
L-isoleucine transport via ABC system (periplasm) | ATP [cytosol] + H2O [cytosol] + L-Isoleucine [periplasm] => ADP [cytosol] + H+ [cytosol] + L-Isoleucine [cytosol] + Phosphate [cytosol] | several | - | ECSF_3271 and ECSF_3272 and ECSF_3274 and ECSF_3279 and ECSF_3273 | -
L-isoleucine reversible transport via proton symport (periplasm) | H+ [periplasm] + L-Isoleucine [periplasm] <=> H+ [cytosol] + L-Isoleucine [cytosol] | several | - | ECSF_0361 | -
Na+/myo-inositol symporter (periplasm) | myo-Inositol [periplasm] + Sodium [periplasm] => myo-Inositol [cytosol] + Sodium [cytosol] | several | - | ECSF_3526 | -
inosine transport in via proton symport (periplasm) | H+ [periplasm] + Inosine [periplasm] => H+ [cytosol] + Inosine [cytosol] | several | - | ECSF_2766 | -
isethionate transport via ABC system (periplasm) | ATP [cytosol] + H2O [cytosol] + Isethionic acid [periplasm] => ADP [cytosol] + H+ [cytosol] + Isethionic acid [cytosol] + Phosphate [cytosol] | several | - | (ECSF_0329 and ECSF_0330 and ECSF_0331) or (ECSF_0857 and ECSF_0854 and ECSF_0855) | -
KDO(2)-lipid IV A transport via ABC system (periplasm) | ATP [cytosol] + H2O [cytosol] + KDO(2)-lipid IV(A) [cytosol] => ADP [cytosol] + H+ [cytosol] + KDO(2)-lipid IV(A) [periplasm] + Phosphate [cytosol] | several | - | ECSF_0835 | -
L-alanyl-D-glutamate transport in via proton symport (periplasm) | L-alanine-D-glutamate [periplasm] + H+ [periplasm] => L-alanine-D-glutamate [cytosol] + H+ [cytosol] | several | - | ECSF_1497 or ECSF_3316 or ECSF_4019 or ECSF_0637 | -
L-alanyl-L-glutamate transport in via proton symport (periplasm) | L-alanine-L-glutamate [periplasm] + H+ [periplasm] => L-alanine-L-glutamate [cytosol] + H+ [cytosol] | several | - | ECSF_1497 or ECSF_3316 or ECSF_4019 or ECSF_0637 | -
L-leucine transport via ABC system (periplasm) | ATP [cytosol] + H2O [cytosol] + L-Leucine [periplasm] => ADP [cytosol] + H+ [cytosol] + L-Leucine [cytosol] + Phosphate [cytosol] | several | - | (ECSF_3271 and ECSF_3272 and ECSF_3274 and ECSF_3279 and ECSF_3273) or (ECSF_3271 and ECSF_3272 and ECSF_3274 and ECSF_3275 and ECSF_3273) | -

Subsystem: Transport, Inner Membrane